# Biosynthesis of amino acids - Equus przewalskii (Przewalski's horse)
KEGG pathway epz01230
Organism: Equus przewalskii (Przewalski's horse) (Eukaryotes > Animals > Mammals > Perissodactyla)
Genes are placed on KEGG's reference pathway by orthology. The organism may not use every step.
Class: Pathway map

This map presents a modular architecture of the biosynthesis pathways of twenty amino acids, which may be viewed as consisting of the core part and its extensions. The core part is the KEGG module for conversion of three-carbon compounds from glyceraldehyde-3P to pyruvate, together with the pathways around serine and glycine. This KEGG module is the most conserved one in the KEGG MODULE database and is found in almost all the completely sequenced genomes. The extensions are the pathways containing the reaction modules RM001, RM033, RM032, and RM002 for biosynthesis of branched-chain amino acids (left) and basic amino acids (bottom), and the pathways for biosynthesis of histidine and aromatic amino acids (top right). It is interesting to note that the so-called essential amino acids that cannot be synthesized in human and other organisms generally appear in these extensions. Furthermore, the bottom extension of basic amino acids appears to be most divergent containing multiple pathways for lysine biosynthesis and multiple gene sets for arginine biosynthesis.

Glycolysis, core module involving three-carbon compounds (module M00002, complete in this genome):
Step 1: Glycerone phosphate <=> D-Glyceraldehyde 3-phosphate. D-Glyceraldehyde 3-phosphate <=> Glycerone phosphate (R01015, EC 5.3.1.1). Catalysed by triosephosphate isomerase (TIM): TPI1 (103547022).
Step 2: D-Glyceraldehyde 3-phosphate <=> 3-Phospho-D-glyceroyl phosphate. D-Glyceraldehyde 3-phosphate + Orthophosphate + NAD+ <=> 3-Phospho-D-glyceroyl phosphate + NADH + H+ (R01061, EC 1.2.1.12). Catalysed by glyceraldehyde 3-phosphate dehydrogenase (phosphorylating): GAPDH (103547001).
Step 3: 3-Phospho-D-glyceroyl phosphate <=> 3-Phospho-D-glycerate. ATP + 3-Phospho-D-glycerate <=> ADP + 3-Phospho-D-glyceroyl phosphate (R01512, EC 2.7.2.3). Catalysed by phosphoglycerate kinase: PGK2 (103540096), PGK1 (103542957).
Step 4: 3-Phospho-D-glycerate <=> 2-Phospho-D-glycerate. 2-Phospho-D-glycerate <=> 3-Phospho-D-glycerate (R01518, EC 5.4.2.11). Catalysed by 2,3-bisphosphoglycerate-dependent phosphoglycerate mutase: PGAM2 (103555609), PGAM1 (103558694).
Step 5: 2-Phospho-D-glycerate <=> Phosphoenolpyruvate. 2-Phospho-D-glycerate <=> Phosphoenolpyruvate + H2O (R00658, EC 4.2.1.11). Catalysed by enolase 1/2/3: ENO2 (103547024), ENO4 (103547375), ENO1 (103555047), ENO3 (103560656).
Step 6: Phosphoenolpyruvate => Pyruvate. ATP + Pyruvate <=> ADP + Phosphoenolpyruvate (R00200, EC 2.7.1.40). Catalysed by pyruvate kinase: PKM (103555474); pyruvate kinase isozymes R/L: PKLR (103552837).

Urea cycle (module M00029, complete in this genome):
Step 1: Ammonia => Carbamoyl phosphate. 2 ATP + Ammonia + CO2 + H2O <=> 2 ADP + Orthophosphate + Carbamoyl phosphate (R00149, EC 6.3.4.16). Catalysed by carbamoyl-phosphate synthase (ammonia): CPS1 (103554808).
Step 2: Carbamoyl phosphate + L-Ornithine => L-Citrulline. Carbamoyl phosphate + L-Ornithine <=> Orthophosphate + L-Citrulline (R01398, EC 2.1.3.3). Catalysed by ornithine carbamoyltransferase: OTC (103562715).
Step 3: L-Citrulline + L-Aspartate => N-(L-Arginino)succinate. ATP + L-Citrulline + L-Aspartate <=> AMP + Diphosphate + N-(L-Arginino)succinate (R01954, EC 6.3.4.5). Catalysed by argininosuccinate synthase: ASS1 (103565297).
Step 4: N-(L-Arginino)succinate => L-Arginine + Fumarate. N-(L-Arginino)succinate <=> Fumarate + L-Arginine (R01086, EC 4.3.2.1). Catalysed by argininosuccinate lyase: ASL (103558033).
Step 5: L-Arginine => L-Ornithine + Urea. L-Arginine + H2O <=> L-Ornithine + Urea (R00551, EC 3.5.3.1). Catalysed by arginase: ARG1 (103541375), ARG2 (103542235).

Pentose phosphate pathway, non-oxidative phase, fructose-6P => ribose-5P (module M00007, complete in this genome):
Step 1: D-Fructose 6-phosphate + D-Glyceraldehyde 3-phosphate <=> D-Erythrose 4-phosphate + D-Xylulose 5-phosphate (R01067, EC 2.2.1.1). Catalysed by transketolase: TKTL1 (103543768), TKT (103546515), TKTL2 (103566031).
Step 2: D-Erythrose 4-phosphate + D-Fructose 6-phosphate <=> Sedoheptulose 7-phosphate + D-Glyceraldehyde 3-phosphate. Sedoheptulose 7-phosphate + D-Glyceraldehyde 3-phosphate <=> D-Erythrose 4-phosphate + D-Fructose 6-phosphate (R08575, EC 2.2.1.2). Catalysed by transaldolase: TALDO1 (103546178).
Step 3: Sedoheptulose 7-phosphate + D-Glyceraldehyde 3-phosphate <=> D-Ribose 5-phosphate + D-Xylulose 5-phosphate (R01641, EC 2.2.1.1). Catalysed by transketolase: TKTL1, TKT, TKTL2.
Step 4: D-Xylulose 5-phosphate <=> D-Ribulose 5-phosphate. D-Ribulose 5-phosphate <=> D-Xylulose 5-phosphate (R01529, EC 5.1.3.1). Catalysed by ribulose-phosphate 3-epimerase: RPE (103560554).
Step 5: D-Ribulose 5-phosphate <=> D-Ribose 5-phosphate. D-Ribose 5-phosphate <=> D-Ribulose 5-phosphate (R01056, EC 5.3.1.6). Catalysed by ribose 5-phosphate isomerase A: RPIA (103549984), 103563856.

Citrate cycle, first carbon oxidation, oxaloacetate => 2-oxoglutarate (module M00010, complete in this genome):
Step 1: Oxaloacetate + Acetyl-CoA => Citrate. Citrate + CoA <=> Acetyl-CoA + H2O + Oxaloacetate (R00351, EC 2.3.3.1). Catalysed by citrate synthase: CS (103557552).
Step 2: Citrate => Isocitrate. Citrate <=> cis-Aconitate + H2O (R01325, EC 4.2.1.3). Catalysed by aconitate hydratase: ACO1 (103550258), ACO2 (103556118). Then: Isocitrate <=> cis-Aconitate + H2O (R01900, EC 4.2.1.3). Catalysed by aconitate hydratase: ACO1, ACO2. Alternatively: Citrate <=> Isocitrate (R01324, EC 4.2.1.3). Catalysed by aconitate hydratase: ACO1, ACO2.
Step 3: Isocitrate => 2-Oxoglutarate. Isocitrate + NADP+ <=> Oxalosuccinate + NADPH + H+ (R01899, EC 1.1.1.42). Catalysed by isocitrate dehydrogenase: IDH1 (103540344), IDH2 (103558642). Then: Oxalosuccinate <=> 2-Oxoglutarate + CO2 (R00268, EC 1.1.1.42). Catalysed by isocitrate dehydrogenase: IDH1, IDH2. Alternatively: Isocitrate + NADP+ <=> 2-Oxoglutarate + CO2 + NADPH + H+ (R00267, EC 1.1.1.42). Catalysed by isocitrate dehydrogenase: IDH1, IDH2. Alternatively: Isocitrate + NAD+ <=> 2-Oxoglutarate + CO2 + NADH + H+ (R00709, EC 1.1.1.41). Catalysed by isocitrate dehydrogenase (NAD+): IDH3B (103541046), IDH3G (103545516), 103550963, IDH3A (103559296).

Serine biosynthesis, glycerate-3P => serine (module M00020, complete in this genome):
Step 1: 3-Phospho-D-glycerate <=> 3-Phosphonooxypyruvate. 3-Phospho-D-glycerate + NAD+ <=> 3-Phosphonooxypyruvate + NADH + H+ (R01513, EC 1.1.1.95). Catalysed by D-3-phosphoglycerate dehydrogenase / 2-oxoglutarate reductase: PHGDH (103548378).
Step 2: 3-Phosphonooxypyruvate <=> O-Phospho-L-serine. O-Phospho-L-serine + 2-Oxoglutarate <=> 3-Phosphonooxypyruvate + L-Glutamate (R04173, EC 2.6.1.52). Catalysed by phosphoserine aminotransferase: PSAT1 (103562563).
Step 3: O-Phospho-L-serine => L-Serine. O-Phospho-L-serine + H2O <=> L-Serine + Orthophosphate (R00582, EC 3.1.3.3). Catalysed by phosphoserine phosphatase: PSPH (103566045).

Proline biosynthesis, glutamate => proline (module M00015, complete in this genome):
Step 1: L-Glutamate => L-Glutamyl 5-phosphate. ATP + L-Glutamate <=> ADP + L-Glutamyl 5-phosphate (R00239, EC 2.7.2.11). Catalysed by delta-1-pyrroline-5-carboxylate synthetase: ALDH18A1 (103555433).
Step 2: L-Glutamyl 5-phosphate => L-Glutamate 5-semialdehyde. L-Glutamate 5-semialdehyde + Orthophosphate + NADP+ <=> L-Glutamyl 5-phosphate + NADPH + H+ (R03313, EC 1.2.1.41). Catalysed by delta-1-pyrroline-5-carboxylate synthetase: ALDH18A1.
Step 3: L-Glutamate 5-semialdehyde => (S)-1-Pyrroline-5-carboxylate. L-Glutamate 5-semialdehyde <=> (S)-1-Pyrroline-5-carboxylate + H2O (R03314). Non-enzymatic.
Step 4: (S)-1-Pyrroline-5-carboxylate => L-Proline. L-Proline + NADP+ <=> (S)-1-Pyrroline-5-carboxylate + NADPH + H+ (R01251, EC 1.5.1.2). Catalysed by pyrroline-5-carboxylate reductase: PYCR1 (103551099), PYCR3 (103561586), PYCR2 (103567687).

Cysteine biosynthesis, homocysteine + serine => cysteine (module M00338, complete in this genome):
Step 1: L-Serine + L-Homocysteine => L-Cystathionine. L-Serine + L-Homocysteine <=> L-Cystathionine + H2O (R01290, EC 4.2.1.22). Catalysed by cystathionine beta-synthase: 103559035.
Step 2: L-Cystathionine => L-Cysteine. L-Cystathionine + H2O <=> L-Cysteine + Ammonia + 2-Oxobutanoate (R01001, EC 4.4.1.1). Catalysed by cystathionine gamma-lyase: CTH (103543160).

Further reactions:
  3-Methyl-2-oxobutanoic acid <=> L-Valine. L-Valine + 2-Oxoglutarate <=> 3-Methyl-2-oxobutanoic acid + L-Glutamate (R01214, EC 2.6.1.42). Catalysed by branched-chain amino acid aminotransferase: BCAT1 (103546633), BCAT2 (103553318), BCAT1 (103557048).
  (S)-3-Methyl-2-oxopentanoic acid <=> L-Isoleucine. L-Isoleucine + 2-Oxoglutarate <=> (S)-3-Methyl-2-oxopentanoic acid + L-Glutamate (R02199, EC 2.6.1.42). Catalysed by branched-chain amino acid aminotransferase: BCAT1, BCAT2.
  L-Homocysteine => L-Methionine. 5-Methyltetrahydrofolate + L-Homocysteine <=> Tetrahydrofolate + L-Methionine (R00946, EC 2.1.1.13). Catalysed by 5-methyltetrahydrofolate--homocysteine methyltransferase: MTR (103556679).
  L-Glutamate => N-Acetyl-L-glutamate. Acetyl-CoA + L-Glutamate <=> CoA + N-Acetyl-L-glutamate (R00259, EC 2.3.1.1). Catalysed by N-acetylglutamate synthase: NAGS (103551222).
  L-Threonine => 2-Oxobutanoate. L-Threonine <=> 2-Oxobutanoate + Ammonia (R00996, EC 4.3.1.19). Catalysed by L-serine/L-threonine ammonia-lyase: SDS (103560413), SDSL (103560414).
  L-Methionine => S-Adenosyl-L-methionine. Orthophosphate + Diphosphate + S-Adenosyl-L-methionine <=> ATP + L-Methionine + H2O (R00177, EC 2.5.1.6). Catalysed by S-adenosylmethionine synthetase: MAT2A (103548262), MAT2B (103563564), MAT1A (103567058).
  N-Acetylornithine => L-Ornithine. N-Acetylornithine + H2O <=> Acetate + L-Ornithine (R00669, EC 3.5.1.14). Catalysed by aminoacylase: ACY1 (103546483).
  D-Fructose 6-phosphate <=> D-Fructose 1,6-bisphosphate. ATP + D-Fructose 6-phosphate <=> ADP + D-Fructose 1,6-bisphosphate (R00756, EC 2.7.1.11). Catalysed by 6-phosphofructokinase 1: PFKM (103546788), PFKP (103554598), PFKL (103565778).
  D-Fructose 1,6-bisphosphate <=> D-Glyceraldehyde 3-phosphate. D-Fructose 1,6-bisphosphate <=> Glycerone phosphate + D-Glyceraldehyde 3-phosphate (R01068, EC 4.1.2.13). Catalysed by fructose-bisphosphate aldolase, class I: ALDOA (103547182), ALDOB (103552465), ALDOC (103555947).
  Phenylpyruvate => L-Phenylalanine. L-Phenylalanine + 2-Oxoglutarate <=> Phenylpyruvate + L-Glutamate (R00694, EC 2.6.1.1). Catalysed by aspartate aminotransferase, cytoplasmic: GOT1 (103557881), GOT1L1 (103567292); aspartate aminotransferase, mitochondrial: GOT2 (103548356).
  3-(4-Hydroxyphenyl)pyruvate => L-Tyrosine. L-Tyrosine + 2-Oxoglutarate <=> 3-(4-Hydroxyphenyl)pyruvate + L-Glutamate (R00734, EC 2.6.1.1). Catalysed by aspartate aminotransferase, cytoplasmic: GOT1, GOT1L1; aspartate aminotransferase, mitochondrial: GOT2.
  D-Ribose 5-phosphate => 5-Phospho-alpha-D-ribose 1-diphosphate. ATP + D-Ribose 5-phosphate <=> AMP + 5-Phospho-alpha-D-ribose 1-diphosphate (R01049, EC 2.7.6.1). Catalysed by ribose-phosphate pyrophosphokinase: PRPS2 (103542317), PRPS1 (103544468), PRPS1L1 (103547670).
  Pyruvate => Oxaloacetate. ATP + Pyruvate + HCO3- <=> ADP + Orthophosphate + Oxaloacetate (R00344, EC 6.4.1.1). Catalysed by pyruvate carboxylase: PC (103560122).
  L-Aspartate <=> Oxaloacetate. L-Aspartate + 2-Oxoglutarate <=> Oxaloacetate + L-Glutamate (R00355, EC 2.6.1.1). Catalysed by aspartate aminotransferase, cytoplasmic: GOT1, GOT1L1; aspartate aminotransferase, mitochondrial: GOT2.
  L-Aspartate => L-Asparagine. ATP + L-Aspartate + L-Glutamine + H2O <=> AMP + Diphosphate + L-Asparagine + L-Glutamate (R00578, EC 6.3.5.4). Catalysed by asparagine synthase (glutamine-hydrolysing): ASNS (103555343).
  L-Glutamate => L-Glutamine. ATP + L-Glutamate + Ammonia <=> ADP + Orthophosphate + L-Glutamine (R00253, EC 6.3.1.2). Catalysed by glutamine synthetase: GLUL (103551859).
  L-Threonine <=> Glycine. L-Threonine <=> Glycine + Acetaldehyde (R00751, EC 4.1.2.48). Catalysed by threonine aldolase: 103554050.
  Glycine <=> L-Serine. 5,10-Methylenetetrahydrofolate + Glycine + H2O <=> Tetrahydrofolate + L-Serine (R00945, EC 2.1.2.1). Catalysed by glycine hydroxymethyltransferase: SHMT1 (103559087), SHMT2 (103559794).
  L-Serine => Pyruvate. L-Serine <=> Pyruvate + Ammonia (R00220, EC 4.3.1.17, 4.3.1.19). Catalysed by L-serine/L-threonine ammonia-lyase: SDS, SDSL.
  2-Oxoglutarate <=> L-Glutamate. L-Alanine + 2-Oxoglutarate <=> Pyruvate + L-Glutamate (R00258, EC 2.6.1.2). Catalysed by alanine transaminase: GPT2 (103542725), GPT (103554912).
  (S)-1-Pyrroline-5-carboxylate => L-Proline. L-Proline + NAD+ <=> (S)-1-Pyrroline-5-carboxylate + NADH + H+ (R01248, EC 1.5.1.2). Catalysed by pyrroline-5-carboxylate reductase: PYCR1, PYCR3, PYCR2.
  L-Phenylalanine => L-Tyrosine. Tetrahydrobiopterin + L-Phenylalanine + Oxygen <=> Dihydrobiopterin + L-Tyrosine + H2O (R01795, EC 1.14.16.1). Catalysed by phenylalanine-4-hydroxylase: PAH (103549362).
  L-Leucine <=> 4-Methyl-2-oxopentanoate. L-Leucine + 2-Oxoglutarate <=> 4-Methyl-2-oxopentanoate + L-Glutamate (R01090, EC 2.6.1.42). Catalysed by branched-chain amino acid aminotransferase: BCAT1, BCAT2.

Modules complete in this genome:
  Serine biosynthesis, glycerate-3P => serine (M00020)
  Urea cycle (M00029)
  Cysteine biosynthesis, homocysteine + serine => cysteine (M00338)
  Citrate cycle, first carbon oxidation, oxaloacetate => 2-oxoglutarate (M00010)
  Glycolysis, core module involving three-carbon compounds (M00002)
  PRPP biosynthesis, ribose-5P => PRPP (M00005)
  Pentose phosphate pathway, non-oxidative phase, fructose-6P => ribose-5P (M00007)
  Proline biosynthesis, glutamate => proline (M00015)
  Arginine biosynthesis, ornithine => arginine (M00844)
